KBase model GCF_000015865.1, a genome-scale metabolic model of Acetivibrio thermocellus ATCC 27405: subsystems with one or two reactions
The model file names no subsystems; reactions are grouped by the subsystem or pathway that their identifiers have in BiGG, VMH, KEGG or MetaCyc, so a group may be only a fragment of its pathway.

Lysine degradation
- L-Lysine + H+ -> CO2 + Cadaverine in the cytosol. L-lysine carboxy-lyase (cadaverine-forming) (EC 4.1.1.18), encoded by CTHE_RS09955.
- 2-Oxo-6-aminocaproate -> H2O + H+ + delta1-Piperideine-2-carboxylate in the cytosol. 6-Amino-2-oxohexanoate cyclation, no gene assigned.

Pentose and glucuronate interconversions
- NAD + Xylitol <-> NADH + H+ + D-Lyxulose in the cytosol. Xylitol:NAD+ 2-oxidoreductase (D-xylulose-forming) (EC 1.1.1.9), encoded by CTHE_RS12735.
- UTP + Glucose-1-phosphate <-> PPi + UDP-glucose in the cytosol. UTP:alpha-D-glucose-1-phosphate uridylyltransferase (EC 2.7.7.9), encoded by galU.

Cysteine Metabolism
- H2O + ATP + GTP + Sulfate <-> Phosphate + PPi + GDP + H+ + APS in the cytosol. Sulfate adenyltransferase, encoded by cysD and CTHE_RS13245.
- H2S2O3 + O-Acetyl-L-serine + trdrd -> Acetate + H+ + Sulfite + L-Cysteine + trdox in the cytosol. O3-acetyl-L-serine:thiosulfate 2-amino-2-carboxyethyltransferase (reducing, L-cysteine-forming) (EC 2.5.1.47, 2.5.1.49), encoded by cysK.

Methane metabolism
- ATP + D-fructose-6-phosphate <-> ADP + H+ + D-fructose-1,6-bisphosphate in the cytosol. ATP:D-fructose-6-phosphate 1-phosphotransferase (EC 2.7.1.11), encoded by pfkA.
- D-fructose-1,6-bisphosphate <-> Glycerone-phosphate + Glyceraldehyde3-phosphate in the cytosol. D-fructose-1,6-bisphosphate D-glyceraldehyde-3-phosphate-lyase (glycerone-phosphate-forming) (EC 4.1.2.13), encoded by fba.

Alternate Carbon Metabolism
- H2O + LACT <-> D-Glucose + Galactose in the cytosol. Lactose galactohydrolase (EC 3.2.1.108, 3.2.1.23), encoded by CTHE_RS07405 and CTHE_RS11445 and CTHE_RS11415.

(aminomethyl)phosphonate degradation
- H2O + PPi -> 2 Phosphate + H+ in the cytosol. diphosphate phosphohydrolase (EC 3.6.1.1), encoded by CTHE_RS01360.

Methionine Metabolism
- L-Serine + Homocysteine <-> H2O + Cystathionine in the cytosol. L-Serine hydro-lyase (adding homocysteine) (EC 4.2.1.22), encoded by CTHE_RS08075.

Taurine and hypotaurine metabolism
- ATP + Acetate <-> ADP + Acetylphosphate in the cytosol. ATP:acetate phosphotransferase (EC 2.7.2.1, 2.7.2.15), encoded by CTHE_RS05320.
- Phosphate + Acetyl-CoA <-> CoA + Acetylphosphate in the cytosol. acetyl-CoA:phosphate acetyltransferase (EC 2.3.1.8), encoded by pta.

Transport, Vacuolar
- H2O [cytosol] -> H2O [extracellular space]. H2Ot5, no gene assigned.

Purine and Pyrimidine Biosynthesis
- S-Dihydroorotate + Menaquinone 8 -> Orotate + Menaquinol 8 in the cytosol. dihydroorotic acid (menaquinone-8) (EC 1.3.3.1), encoded by CTHE_RS04900 and CTHE_RS04895.

poly(ribitol phosphate) wall teichoic acid biosynthesis I (B. subtilis)
- UDP-N-acetyl-D-mannosamine + Undecaprenyl diphospho N-acetyl-glucosamine <-> UDP + N-Acetyl-beta-D-mannosaminyl-1,4-N-acetyl-D- glucosaminyldiphosphoundecaprenol in the cytosol. UDP-N-acetyl-D-mannosamine:N-acetyl-beta-D-glucosaminyldiphosphoundecaprenol beta-1,4-N-acetylmannosaminyltransferase (EC 2.4.1.187), encoded by CTHE_RS14110.

Transport, Outer Membrane Porin
- Nicotinamide ribonucleotide [extracellular space] <-> Nicotinamide ribonucleotide [cytosol]. NMN permease, encoded by pnuC.
- K+ [extracellular space] <-> K+ [cytosol]. Potassium uptake (EC 1.A.1.-.-), encoded by CTHE_RS13115.

Teichoic acid biosynthesis
- Isopentenyldiphosphate + all-trans-Hexaprenyl diphosphate -> PPi + H+ + all-trans-Heptaprenyl diphosphate in the cytosol. trans-hexaprenyltranstransferase (EC 2.5.1.-, 2.5.1.30), encoded by CTHE_RS02925 and CTHE_RS02920.

superpathway of phospholipid biosynthesis I (bacteria)
- Glycerol-3-phosphate + strcoa -> CoA + 1-octadecanoyl-sn-glycerol 3-phosphate in the cytosol. acyl-CoA:sn-glycerol-3-phosphate 1-O-acyltransferase (EC 2.3.1.15), encoded by plsY and plsX.

Carbon fixation in photosynthetic organisms
- Sedoheptulose 1,7-bisphosphate <-> Glycerone-phosphate + D-Erythrose4-phosphate in the cytosol. Sedoheptulose 1,7-bisphosphate D-glyceraldehyde-3-phosphate-lyase (EC 4.1.2.-, 4.1.2.13), encoded by fba.
- D-fructose-6-phosphate + Glyceraldehyde3-phosphate <-> D-Xylulose5-phosphate + D-Erythrose4-phosphate in the cytosol. D-Fructose 6-phosphate:D-glyceraldehyde-3-phosphate glycolaldehyde transferase (EC 2.2.1.1), encoded by (CTHE_RS14130 and CTHE_RS12730) or (CTHE_RS12725 and CTHE_RS14125).

Peptidoglycan Metabolism
- ATP + NH3 + Undecaprenyl-diphospho-N-acetylmuramoyl-(N-acetylglucosamine)-L-alanyl-D-glutamyl-L-lysyl-D-alanyl-D-alanine -> ADP + Phosphate + H+ + Undecaprenyl-diphospho-N-acetylmuramoyl-(N-acetylglucosamine)-L-alanyl-D-glutaminyl-L-lysyl-D-alanyl-D-alanine in the cytosol. Undecaprenyl-diphospho-N-acetylmuramoyl-(N-acetylglucosamine)- (EC 6.3.1.2), encoded by glnA.

Aminobenzoate degradation
- H2O + Benzamide -> NH3 + Benzoate in the cytosol. Acylamide aminohydrolase (EC 3.5.1.4), encoded by CTHE_RS12005.

Sulfur metabolism
- APS + trdrd -> AMP + H+ + Sulfite + trdox in the cytosol. AMP,sulfite:thioredoxin-disulfide oxidoreductase(adenosine-5'-phosphosulfate-forming) (EC 1.8.4.10), encoded by CTHE_RS13235.
- 3-phosphoadenylylsulfate + trdrd -> Adenosine 3-5-bisphosphate + H+ + Sulfite + trdox in the cytosol. adenosine 3',5'-bisphosphate,sulfite:oxidized-thioredoxin oxidoreductase (3'-phosphoadenosine-5'-phosphosulfate -forming) (EC 1.8.4.8), encoded by CTHE_RS13235.

Galactose metabolism
- ATP + D-Tagatose 6-phosphate <-> ADP + H+ + D-Tagatose 1,6-biphosphate in the cytosol. ATP:D-tagatose-6-phosphate 1-phosphotransferase (EC 2.7.1.11, 2.7.1.144, 2.7.1.56), encoded by CTHE_RS10145 or pfkA.
- UDP-glucose <-> UDP-galactose in the cytosol. UDPglucose 4-epimerase (EC 5.1.3.2), encoded by CTHE_RS11550 and galE and CTHE_RS13795 and CTHE_RS13355.

superoxide radicals degradation
- 2 H+ + 2 O2- -> O2 + H2O2 in the cytosol. Superoxide:superoxide oxidoreductase (EC 1.15.1.1), encoded by CTHE_RS15690.

superpathway of chorismate metabolism
- H2O + GTP -> Formate + H+ + 7,8-Dihydroneopterin 3'-triphosphate in the cytosol. GTP 7,8-8,9-dihydrolase (EC 3.5.4.16), encoded by folE.
- 1-4-Dihydroxy-2-naphthoate + Farnesylfarnesylgeraniol -> CO2 + PPi + 2-Demethylmenaquinol 8 in the cytosol. 1,4-dihydroxy-2-naphthoate octaprenyltransferase (EC 2.5.1.74), no gene assigned.

rubber biosynthesis
- Isopentenyldiphosphate + Farnesyldiphosphate -> PPi + H+ + trans,trans,cis-Geranylgeranyl diphosphate in the cytosol. Farnesyl diphosphate:Isopentenyl diphosphate farnesyl cistransferase (EC 2.5.1.-), encoded by uppS.

Butanoate metabolism
- NADH + H+ + Butanal <-> NAD + n-Butanol in the cytosol. rxn02527 (EC 1.1.1.-), encoded by CTHE_RS00520.
- ATP + CoA + Acetoacetate -> PPi + AMP + H+ + Acetoacetyl-CoA in the cytosol. Acetoacetate:CoA ligase (AMP-forming) (EC 6.2.1.16), encoded by CTHE_RS00690 and CTHE_RS06410 and CTHE_RS16335 and CTHE_RS09885 and CTHE_RS01225.

Glutathione metabolism
- H2O + Cys-Gly <-> Glycine + L-Cysteine in the cytosol. L-cysteinylglycine dipeptidase (EC 3.4.11.1, 3.4.11.2, 3.4.11.23), encoded by map or CTHE_RS04390 or CTHE_RS16455 or iadA.
- L-Glutamate + Cys-Gly -> H2O + GSH in the cytosol. glutathione gamma-glutamylaminopeptidase (EC 2.3.2.2, 3.4.19.13), no gene assigned.

ATP biosynthesis
- ADP [cytosol] + Phosphate [cytosol] + 4 H+ [extracellular space] <-> H2O [cytosol] + ATP [cytosol] + 3 H+ [cytosol]. F(1)-ATPase (EC 3.6.3.14, 7.1.2.2), encoded by CTHE_RS13615 and atpA and atpD and CTHE_RS13595 and atpG.

adenosylcobalamin biosynthesis II (aerobic)
- S-Adenosyl-L-methionine + UroporphyrinogenIII <-> S-Adenosyl-homocysteine + H+ + Precorrin 1 in the cytosol. S-adenosyl-L-methionine:uroporphyrinogen-III C-methyltransferase (EC 2.1.1.107), encoded by cobA.
- S-Adenosyl-L-methionine + Precorrin 1 <-> S-Adenosyl-homocysteine + Precorrin 2 in the cytosol. S-adenosyl-L-methionine:precorrin-1 C-methyltransferase (EC 2.1.1.107), encoded by cobA.

D-Alanine metabolism
- L-Alanine <-> D-Alanine in the cytosol. alanine racemase (EC 5.1.1.1), encoded by alr.
- ATP + 2 D-Alanine -> ADP + Phosphate + H+ + Ala-Ala in the cytosol. D-AlanineD-Alanine ligase (ADP-forming) (EC 6.3.2.4), no gene assigned.

aerobic respiration I (cytochrome c)
- NADH + H+ + Ubiquinone-8 -> NAD + Ubiquinol-8 in the cytosol. dihydronicotinamide adenine dinucleotide-coenzyme Q reductase (EC 1.6.5.2, 1.6.5.3, 1.6.5.9), encoded by CTHE_RS02905.

ophiobolin F biosynthesis
- Isopentenyldiphosphate + Geranylgeranyl diphosphate -> PPi + H+ + pendp in the cytosol. geranylgeranyl-diphosphate:isopentenyl-diphosphate transtransferase (EC 2.5.1.81), encoded by CTHE_RS02925 or CTHE_RS02920.

enterobacterial common antigen biosynthesis
- UDP-N-acetylglucosamine + Undecaprenylphosphate <-> UMP + Undecaprenyl diphospho N-acetyl-glucosamine in the cytosol. UDP-N-acetyl-D-glucosamine:undecaprenyl-phosphate N-acetyl-D-glucosamine phosphotransferase (EC 2.7.8.33), encoded by CTHE_RS13570.

Quinone Biosynthesis
- Isopentenyldiphosphate + pendp -> PPi + H+ + all-trans-Hexaprenyl diphosphate in the cytosol. PPTT (EC 2.5.1.-, 2.5.1.33), encoded by CTHE_RS02925 or CTHE_RS02920.

long-chain fatty acid activation
- ATP + CoA + ocdca -> PPi + AMP + H+ + strcoa in the cytosol. acyl-coenzyme A ligase (EC 6.2.1.3), encoded by CTHE_RS00690 and CTHE_RS06410 and CTHE_RS16335 and CTHE_RS09885 and CTHE_RS01225.
- ATP + CoA + Myristic acid -> PPi + AMP + H+ + Myristoyl-CoA in the cytosol. acyl-coenzyme A ligase (EC 6.2.1.3), encoded by CTHE_RS00690 and CTHE_RS06410 and CTHE_RS16335 and CTHE_RS09885 and CTHE_RS01225.

Methionine and cysteine metabolism
- Succinate + H+ + Cystathionine <-> L-Cysteine + O-Succinyl-L-homoserine in the cytosol. O-Succinyl-L-homoserine succinate-lyase (adding cysteine) (EC 2.5.1.48), encoded by CTHE_RS14595.

Central Metabolism
- CO2 + H+ + Succinyl-CoA + Reducedferredoxin <-> CoA + 2-Oxoglutarate + Oxidizedferredoxin in the cytosol. 2-oxoglutarate synthase (rev) (EC 1.2.7.3), encoded by CTHE_RS04480 or CTHE_RS04470 or CTHE_RS04475 or CTHE_RS04485.

Glycerolipid metabolism
- NAD + Glycerol <-> NADH + H+ + D-Glyceraldehyde in the cytosol. Glycerol:NAD+ oxidoreductase (EC 1.1.1.-, 1.1.1.1, 1.1.1.21), encoded by adhE and CTHE_RS02050 and CTHE_RS02020.
- H2O + NAD + D-Glyceraldehyde -> NADH + 2 H+ + Glycerate in the cytosol. D-Glyceraldehyde:NAD+ oxidoreductase (EC 1.2.1.3), encoded by CTHE_RS11640.

Lipopolysaccharide Biosynthesis / Recycling
- UDP-glucose + glucosyl-galactosyl-glucosyl-inner core oligosaccharide lipid A <-> UDP + glucosyl-glucosyl-galactosyl-glucosyl-inner core oligosaccharide lipid A in the cytosol. glucosyltransferase III (LPS core synthesis), encoded by CTHE_RS07260.
- ADP-L-glycero-D-manno-heptose + glucosyl-glucosyl-galactosyl-glucosyl-inner core oligosaccharide lipid A <-> ADP + core oligosaccharide lipid A in the cytosol. heptosyltransferase IV (LPS core synthesis), encoded by CTHE_RS05630.

Channel-type facilitator
- H+ [extracellular space] + K+ [cytosol] <-> H+ [cytosol] + K+ [extracellular space]. potassium transport out via proton antiport (EC 2.A.37.-.-), encoded by (CTHE_RS16635 and CTHE_RS08570) or (trkA and CTHE_RS08575).

Styrene degradation
- H2O + Acrylamide -> NH3 + Acrylate in the cytosol. AMID5 (EC 3.5.1.4), encoded by CTHE_RS12005.

Nucleotide Metabolism
- AMP + Triphosphate <-> ADP + PPi in the cytosol. adenylate kinase (Inorganic triphosphate), encoded by CTHE_RS15255.

superpathway of histidine, purine, and pyrimidine biosynthesis
- S-Dihydroorotate + Ubiquinone-8 -> Orotate + Ubiquinol-8 in the cytosol. (S)-dihydroorotate:quinone oxidoreductase (EC 1.3.3.1, 1.3.5.2), encoded by CTHE_RS04900 and CTHE_RS04895.

Fatty Acid Degradation
- (S)-3-Hydroxybutyryl-CoA <-> H2O + Crotonyl-CoA in the cytosol. (S)-3-Hydroxybutanoyl-CoA hydro-lyase (EC 4.2.1.-, 4.2.1.17, 4.2.1.55), encoded by CTHE_RS08010.
- 8 NADH + 9 Acetyl-CoA + 7 H2O2 + 9 H+ -> 8 H2O + 8 NAD + 7 O2 + 8 CoA + Octadecenoyl-CoA in the cytosol. Fatty acid oxidation (double bond on odd num. carbon), peroxisomal, no gene assigned.

Tryptophan metabolism
- H2O + Indole-3-acetamide -> NH3 + Indoleacetate in the cytosol. Indole-3-acetamide amidohydrolase (EC 3.5.1.4), encoded by CTHE_RS12005.

sedoheptulose bisphosphate bypass
- ATP + Sedoheptulose7-phosphate <-> ADP + H+ + Sedoheptulose 1,7-bisphosphate in the cytosol. ATP:Sedoheptulose 7-phosphate 1-phosphotransferase (EC 2.7.1.11), encoded by pfkA.

Fatty acid activation
- ATP + CoA + octadecenoate <-> PPi + AMP + Octadecenoyl-CoA in the cytosol. fatty-acid--CoA ligase (octadecenoate), encoded by CTHE_RS00690 and CTHE_RS06410 and CTHE_RS16335 and CTHE_RS09885 and CTHE_RS01225.

Benzoate degradation
- 2-Hydroxymuconate -> 4-Oxalocrotonate in the cytosol. 4-oxalocrotonate tautomerase (EC 5.3.2.-, 5.3.2.6), encoded by CTHE_RS03395.

L-leucine degradation I
- NAD + CoA + 4MOP -> NADH + CO2 + Isovaleryl-CoA in the cytosol. 4-methyl-2-oxopentanoate:NAD+ oxidoreductase (CoA-mehtylpropanoylating) (EC 1.2.1.25), no gene assigned.

Toluene degradation
- H2O + NADP + p-Hydroxybenzaldehyde -> NADPH + 2 H+ + 4-Hydroxybenzoate in the cytosol. 4-Hydroxybenzaldehyde:NADP+ oxidoreductase (EC 1.2.1.7), no gene assigned.

L-isoleucine degradation I
- NAD + CoA + 3MOP -> NADH + CO2 + 2-Methylbutyryl-CoA in the cytosol. (S)-3-methyl-2-oxopentanoate:NAD+ 2-oxidoreductase (CoA-methylbutanoylating) (EC 1.2.1.-, 1.2.1.25), no gene assigned.

Valine, leucine, and isoleucine metabolism
- NAD + 2-Isopropylmalate -> NADH + CO2 + 4MOP in the cytosol. 3-isopropylmalate dehydrogenase, no gene assigned.

L-lysine biosynthesis I
- Pyruvate + L-Aspartate4-semialdehyde -> 2 H2O + H+ + Dihydrodipicolinate in the cytosol. L-Aspartate-4-semialdehyde hydro-lyase (adding pyruvate and cyclizing) (EC 4.2.1.52), no gene assigned.